# Metabolic pathways - Actinoplanes oblitus (part 9 of 9)
KEGG pathway aou01100
Organism: Actinoplanes oblitus (Prokaryotes > Bacteria > Actinomycetota > Actinoplanes)
The steps and any description are KEGG's general ones. This genome's genes are matched to them by orthology.
Only part of this genome's gene assignments is listed here.

[Further reactions]
- O-Acetyl-L-homoserine <=> L-Homocysteine. O-Acetyl-L-homoserine + Thiosulfate + Thioredoxin + H+ <=> L-Homocysteine + Sulfite + Thioredoxin disulfide + Acetate (R02026). Catalysed by cystathionine gamma-synthase: ACTOB_000802.
- Imidazole-4-acetaldehyde <=> Imidazole-4-acetate. Imidazole-4-acetaldehyde + NAD+ + H2O <=> Imidazole-4-acetate + NADH + H+ (R04065, EC 1.2.1.3). Catalysed by aldehyde dehydrogenase (NAD+): ACTOB_004188, ACTOB_008008, ACTOB_008091.
- Nicotinamide-beta-riboside <=> Nicotinamide. Nicotinamide-beta-riboside + Orthophosphate <=> Nicotinamide + alpha-D-Ribose 1-phosphate (R02294, EC 2.4.2.1). Catalysed by purine-nucleoside phosphorylase: deoD.
- Nicotinamide-beta-riboside <=> Nicotinamide D-ribonucleotide. Nicotinamide D-ribonucleotide + H2O <=> Nicotinamide-beta-riboside + Orthophosphate (R02323, EC 3.1.3.5). Catalysed by 5'-nucleotidase: ACTOB_000725; 5'-nucleotidase: ACTOB_001876; 5'/3'-nucleotidase: ACTOB_001471, surE.
- Nicotinamide D-ribonucleotide <=> NAD+. NAD+ + H2O <=> AMP + Nicotinamide D-ribonucleotide (R00103, EC 3.6.1.22). Catalysed by NAD+ diphosphatase: nudC.
- Nicotinamide D-ribonucleotide <=> NAD+. ATP + Nicotinamide D-ribonucleotide <=> Diphosphate + NAD+ (R00137, EC 2.7.7.18). Catalysed by nicotinate-nucleotide adenylyltransferase: nadD.
- Nicotinamide D-ribonucleotide <=> Nicotinate D-ribonucleotide. Nicotinamide D-ribonucleotide + H2O <=> Nicotinate D-ribonucleotide + Ammonia (R02322, EC 3.5.1.42). Catalysed by nicotinamide-nucleotide amidase: ACTOB_007470.
- L-Rhamnose <=> L-Rhamnulose (R02437, EC 5.3.1.14). Catalysed by L-rhamnose isomerase / sugar isomerase: rhaI (ACTOB_002455).
- L-Rhamnulose <=> L-Rhamnulose 1-phosphate. ATP + L-Rhamnulose <=> ADP + L-Rhamnulose 1-phosphate (R03014, EC 2.7.1.5). Catalysed by rhamnulokinase: ACTOB_002299.
- Deoxycytidine <=> Deoxyuridine. Deoxycytidine + H2O <=> Deoxyuridine + Ammonia (R02485, EC 3.5.4.5). Catalysed by cytidine deaminase: ACTOB_008104.
- Deoxyuridine <=> dUMP. ATP + Deoxyuridine <=> ADP + dUMP (R02099, EC 2.7.1.21). Catalysed by thymidine kinase: ACTOB_006143, ACTOB_008559.
- Deoxyuridine <=> dUMP. dUMP + H2O <=> Deoxyuridine + Orthophosphate (R02102, EC 3.1.3.5). Catalysed by 5'-nucleotidase: ACTOB_000725; 5'-nucleotidase: ACTOB_001876; 5'/3'-nucleotidase: ACTOB_001471, surE.
- Deoxyuridine <=> Uracil. Deoxyuridine + Orthophosphate <=> Uracil + 2-Deoxy-D-ribose 1-phosphate (R02484, EC 2.4.2.4, 2.4.2.1). Catalysed by thymidine phosphorylase: ACTOB_008103; purine-nucleoside phosphorylase: deoD.
- Mannitol <=> D-Mannitol 1-phosphate. Protein N(pi)-phospho-L-histidine + Mannitol <=> Protein histidine + D-Mannitol 1-phosphate (R02704, EC 2.7.1.197). Catalysed by mannitol PTS system EIIA component: ACTOB_006639; mannitol PTS system EIICBA or EIICB component: ACTOB_006641.
- beta-D-Fructose 6-phosphate <=> alpha-D-Glucose 6-phosphate. alpha-D-Glucose 6-phosphate <=> beta-D-Fructose 6-phosphate (R02740, EC 5.3.1.9). Catalysed by glucose-6-phosphate isomerase: pgi; glucose/mannose-6-phosphate isomerase: ACTOB_000889.
- 2-Deoxy-D-ribose 5-phosphate <=> D-Glyceraldehyde 3-phosphate. 2-Deoxy-D-ribose 5-phosphate <=> D-Glyceraldehyde 3-phosphate + Acetaldehyde (R01066, EC 4.1.2.4). Catalysed by deoxyribose-phosphate aldolase: deoC (ACTOB_000466), deoC (ACTOB_008090).
- 2-Deoxy-D-ribose 5-phosphate <=> Deoxyribose. 2-Deoxy-D-ribose 5-phosphate + ADP <=> Deoxyribose + ATP (R02750, EC 2.7.1.15). Catalysed by ribokinase: ACTOB_004986, ACTOB_007691.
- 3-Oxoacyl-[acyl-carrier protein] <=> (3R)-3-Hydroxyacyl-[acyl-carrier protein]. (3R)-3-Hydroxyacyl-[acyl-carrier protein] + NADP+ <=> 3-Oxoacyl-[acyl-carrier protein] + NADPH + H+ (R02767, EC 1.1.1.100). Catalysed by 3-oxoacyl-[acyl-carrier protein] reductase: ACTOB_000376, ACTOB_001850, fabG, ACTOB_003302, ACTOB_004134, ACTOB_006070, ACTOB_006584, ACTOB_006706, ACTOB_007783, ACTOB_008168.
- UDP-N-acetylmuramoyl-L-alanyl-gamma-D-glutamyl-L-lysine <=> UDPMurNAc(oyl-L-Ala-D-gamma-Glu-L-Lys-D-Ala-D-Ala). ATP + UDP-N-acetylmuramoyl-L-alanyl-gamma-D-glutamyl-L-lysine + D-Alanyl-D-alanine <=> ADP + Orthophosphate + UDPMurNAc(oyl-L-Ala-D-gamma-Glu-L-Lys-D-Ala-D-Ala) (R04573, EC 6.3.2.10). Catalysed by UDP-N-acetylmuramoyl-tripeptide--D-alanyl-D-alanine ligase: murF.
- UDPMurNAc(oyl-L-Ala-D-gamma-Glu-L-Lys-D-Ala-D-Ala) <=> MurAc(oyl-L-Ala-D-gamma-Glu-L-Lys-D-Ala-D-Ala)-diphospho-undecaprenol. UDPMurNAc(oyl-L-Ala-D-gamma-Glu-L-Lys-D-Ala-D-Ala) + di-trans,poly-cis-Undecaprenyl phosphate <=> UMP + MurAc(oyl-L-Ala-D-gamma-Glu-L-Lys-D-Ala-D-Ala)-diphospho-undecaprenol (R05629, EC 2.7.8.13). Catalysed by phospho-N-acetylmuramoyl-pentapeptide-transferase: mraY.
- MurAc(oyl-L-Ala-D-gamma-Glu-L-Lys-D-Ala-D-Ala)-diphospho-undecaprenol <=> Undecaprenyl-diphospho-N-acetylmuramoyl-(N-acetylglucosamine)-L-alanyl-gamma-D-glutamyl-L-lysyl-D-alanyl-D-alanine. MurAc(oyl-L-Ala-D-gamma-Glu-L-Lys-D-Ala-D-Ala)-diphospho-undecaprenol + UDP-N-acetyl-alpha-D-glucosamine <=> Undecaprenyl-diphospho-N-acetylmuramoyl-(N-acetylglucosamine)-L-alanyl-gamma-D-glutamyl-L-lysyl-D-alanyl-D-alanine + UDP (R05662, EC 2.4.1.227). Catalysed by UDP-N-acetylglucosamine--N-acetylmuramyl-(pentapeptide) pyrophosphoryl-undecaprenol N-acetylglucosamine transferase: murG, ACTOB_003331.
- Undecaprenyl-diphospho-N-acetylmuramoyl-(N-acetylglucosamine)-L-alanyl-gamma-D-glutamyl-L-lysyl-D-alanyl-D-alanine <=> Undecaprenyl-diphospho-N-acetylmuramoyl-(N-acetylglucosamine)-L-alanyl-D-isoglutaminyl-L-lysyl-D-alanyl-D-alanine. ATP + Undecaprenyl-diphospho-N-acetylmuramoyl-(N-acetylglucosamine)-L-alanyl-gamma-D-glutamyl-L-lysyl-D-alanyl-D-alanine + Ammonia <=> ADP + Orthophosphate + Undecaprenyl-diphospho-N-acetylmuramoyl-(N-acetylglucosamine)-L-alanyl-D-isoglutaminyl-L-lysyl-D-alanyl-D-alanine (R05030, EC 6.3.5.13). Catalysed by lipid II isoglutaminyl synthase (glutamine-hydrolysing): ACTOB_001707; lipid II isoglutaminyl synthase (glutamine-hydrolysing): ACTOB_001708.
- XTP <=> Xanthosine 5'-phosphate. XTP + H2O <=> Xanthosine 5'-phosphate + Diphosphate (R02720, EC 3.6.1.66). Catalysed by XTP/dITP diphosphohydrolase: rdgB.
- Pantetheine <=> Pantetheine 4'-phosphate. ATP + Pantetheine <=> ADP + Pantetheine 4'-phosphate (R02971, EC 2.7.1.33). Catalysed by type III pantothenate kinase: ACTOB_008394.
- UDP-N-acetylmuramoyl-L-alanine <=> UDP-N-acetylmuramate. ATP + UDP-N-acetylmuramate + L-Alanine <=> ADP + Orthophosphate + UDP-N-acetylmuramoyl-L-alanine (R03193, EC 6.3.2.8). Catalysed by UDP-N-acetylmuramate--alanine ligase: murC (ACTOB_001720).
- O-Acetyl-L-homoserine <=> L-Cystathionine. O-Acetyl-L-homoserine + L-Cysteine <=> L-Cystathionine + Acetate (R03217, EC 2.5.1.48). Catalysed by cystathionine gamma-synthase: ACTOB_000802.
- 4-Trimethylammoniobutanal <=> 4-Trimethylammoniobutanoate. 4-Trimethylammoniobutanal + NAD+ + H2O <=> 4-Trimethylammoniobutanoate + NADH + H+ (R03283, EC 1.2.1.3). Catalysed by aldehyde dehydrogenase (NAD+): ACTOB_004188, ACTOB_008008, ACTOB_008091.
- 2-Carboxy-2,5-dihydro-5-oxofuran-2-acetate <=> 3-Carboxy-cis,cis-muconate (R03307, EC 5.5.1.2). Catalysed by 3-carboxy-cis,cis-muconate cycloisomerase: ACTOB_002357.
- 3-Carboxy-cis,cis-muconate <=> 3,4-Dihydroxybenzoate. 3,4-Dihydroxybenzoate + Oxygen <=> 3-Carboxy-cis,cis-muconate (R01631, EC 1.13.11.3). Catalysed by protocatechuate 3,4-dioxygenase, alpha subunit: pcaG (ACTOB_002356); protocatechuate 3,4-dioxygenase, beta subunit: pcaH (ACTOB_002355).
- 2-Carboxy-2,5-dihydro-5-oxofuran-2-acetate <=> 2-Oxo-2,3-dihydrofuran-5-acetate. 2-Carboxy-2,5-dihydro-5-oxofuran-2-acetate <=> 2-Oxo-2,3-dihydrofuran-5-acetate + CO2 (R03470, EC 4.1.1.44). Catalysed by 4-carboxymuconolactone decarboxylase: ACTOB_001076; 3-oxoadipate enol-lactonase / 4-carboxymuconolactone decarboxylase: pcaC.
- 2',3'-Cyclic AMP <=> 3'-AMP. 2',3'-Cyclic AMP + H2O <=> 3'-AMP (R03537, EC 3.1.4.16). Catalysed by 2',3'-cyclic-nucleotide 2'-phosphodiesterase / 3'-nucleotidase: ACTOB_001463.
- 3'-AMP <=> Adenosine. 3'-AMP + H2O <=> Adenosine + Orthophosphate (R01562, EC 3.1.3.6). Catalysed by 2',3'-cyclic-nucleotide 2'-phosphodiesterase / 3'-nucleotidase: ACTOB_001463; 5'/3'-nucleotidase: ACTOB_001471, surE.
- 2',3'-Cyclic UMP <=> 3'-UMP. 2',3'-Cyclic UMP + H2O <=> 3'-UMP (R03538, EC 3.1.4.16). Catalysed by 2',3'-cyclic-nucleotide 2'-phosphodiesterase / 3'-nucleotidase: ACTOB_001463.
- 3'-UMP <=> Uridine. 3'-UMP + H2O <=> Uridine + Orthophosphate (R01877, EC 3.1.3.6). Catalysed by 2',3'-cyclic-nucleotide 2'-phosphodiesterase / 3'-nucleotidase: ACTOB_001463; 5'/3'-nucleotidase: ACTOB_001471, surE.
- Carbamate <=> Carbamoyl phosphate. ATP + Carbamate <=> ADP + Carbamoyl phosphate (R01395, EC 6.3.5.5). Catalysed by carbamoyl-phosphate synthase large subunit: carB; carbamoyl-phosphate synthase small subunit: carA.
- L-Selenocysteine <=> L-Alanine + Hydrogen selenide. L-Selenocysteine + Reduced acceptor <=> Hydrogen selenide + L-Alanine + Acceptor (R03599, EC 4.4.1.16). Catalysed by cysteine desulfurase / selenocysteine lyase: ACTOB_001834, ACTOB_006313.
- Hydrogen selenide <=> Selenophosphoric acid. ATP + Hydrogen selenide + H2O <=> AMP + Selenophosphoric acid + Orthophosphate (R03595, EC 2.7.9.3). Catalysed by selenide, water dikinase: selD (ACTOB_006363).
- Selenophosphoric acid <=> L-Selenocysteinyl-tRNA(Sec). L-Seryl-tRNA(Sec) + Selenophosphoric acid <=> L-Selenocysteinyl-tRNA(Sec) + Orthophosphate (R08219, EC 2.9.1.1). Catalysed by L-seryl-tRNA(Ser) seleniumtransferase: selA (ACTOB_006361).
- 5,6-Dihydroxyindole <=> Indole-5,6-quinone. 2 5,6-Dihydroxyindole + Oxygen <=> 2 Indole-5,6-quinone + 2 H2O (R04884, EC 1.14.18.1). Catalysed by tyrosinase: ACTOB_002216.
- 2-Dehydro-3-deoxy-L-fuconate <=> L-Fuconate. L-Fuconate <=> 2-Dehydro-3-deoxy-L-fuconate + H2O (R03688, EC 4.2.1.68). Catalysed by L-fuconate dehydratase: ACTOB_004793.
- Aminoacetone <=> Methylglyoxal. Aminoacetone + H2O + Oxygen <=> Methylglyoxal + Ammonia + Hydrogen peroxide (R02529, EC 1.4.3.21). Catalysed by primary-amine oxidase: ACTOB_005465.
- Phylloquinone <=> Phylloquinol. Phylloquinone + NADH + H+ <=> Phylloquinol + NAD+ (R03816, EC 1.6.5.2). Catalysed by NAD(P)H dehydrogenase (quinone): wrbA; NAD(P)H dehydrogenase (quinone): ACTOB_001962, ACTOB_002499, ACTOB_004264.
- Glutaminyl-tRNA <=> L-Glutamyl-tRNA(Gln). Glutaminyl-tRNA + L-Glutamate + Orthophosphate + ADP <=> L-Glutamyl-tRNA(Gln) + L-Glutamine + ATP + H2O (R03905, EC 6.3.5.7). Catalysed by aspartyl-tRNA(Asn)/glutamyl-tRNA(Gln) amidotransferase subunit A: gatA (ACTOB_007672); aspartyl-tRNA(Asn)/glutamyl-tRNA(Gln) amidotransferase subunit B: gatB (ACTOB_007666); aspartyl-tRNA(Asn)/glutamyl-tRNA(Gln) amidotransferase subunit C: gatC (ACTOB_007673).
- 2',3'-Cyclic CMP <=> 3'-CMP. 2',3'-Cyclic CMP + H2O <=> 3'-CMP (R03929, EC 3.1.4.16). Catalysed by 2',3'-cyclic-nucleotide 2'-phosphodiesterase / 3'-nucleotidase: ACTOB_001463.
- 3'-CMP <=> Cytidine. 3'-CMP + H2O <=> Cytidine + Orthophosphate (R02370, EC 3.1.3.6). Catalysed by 2',3'-cyclic-nucleotide 2'-phosphodiesterase / 3'-nucleotidase: ACTOB_001463; 5'/3'-nucleotidase: ACTOB_001471, surE.
- 3-Hydroxyisovaleryl-CoA <=> 3-Methylcrotonyl-CoA. 3-Hydroxyisovaleryl-CoA <=> 3-Methylcrotonyl-CoA + H2O (R04137, EC 4.2.1.17). Catalysed by enoyl-CoA hydratase: ACTOB_007686; 3-hydroxyacyl-CoA dehydrogenase / enoyl-CoA hydratase / 3-hydroxybutyryl-CoA epimerase: ACTOB_002505.
- Globoside <=> alpha-D-Galactosyl-(1->4)-beta-D-galactosyl-(1->4)-beta-D-glucosyl-(1<->1)-ceramide. alpha-D-Galactosyl-(1->4)-beta-D-galactosyl-(1->4)-beta-D-glucosyl-(1<->1)-ceramide + N-Acetyl-D-galactosamine <=> Globoside + H2O (R04184, EC 3.2.1.52). Catalysed by hexosaminidase: ACTOB_001055, ACTOB_004421, ACTOB_006772, ACTOB_008467.
- alpha-D-Galactosyl-(1->4)-beta-D-galactosyl-(1->4)-beta-D-glucosyl-(1<->1)-ceramide <=> Lactosylceramide. alpha-D-Galactosyl-(1->4)-beta-D-galactosyl-(1->4)-beta-D-glucosyl-(1<->1)-ceramide + H2O <=> D-Galactose + Lactosylceramide (R03618, EC 3.2.1.22). Catalysed by alpha-galactosidase: ACTOB_002758, ACTOB_004236, ACTOB_007013.
- (2S,3S)-3-Hydroxy-2-methylbutanoyl-CoA <=> 2-Methylacetoacetyl-CoA. (2S,3S)-3-Hydroxy-2-methylbutanoyl-CoA + NAD+ <=> 2-Methylacetoacetyl-CoA + NADH + H+ (R04203, EC 1.1.1.35). Catalysed by 3-hydroxyacyl-CoA dehydrogenase / enoyl-CoA hydratase / 3-hydroxybutyryl-CoA epimerase: ACTOB_002505.
- (2S,3S)-3-Hydroxy-2-methylbutanoyl-CoA <=> 2-Methylbut-2-enoyl-CoA. (2S,3S)-3-Hydroxy-2-methylbutanoyl-CoA <=> 2-Methylbut-2-enoyl-CoA + H2O (R04204, EC 4.2.1.17). Catalysed by enoyl-CoA hydratase: ACTOB_007686; 3-hydroxyacyl-CoA dehydrogenase / enoyl-CoA hydratase / 3-hydroxybutyryl-CoA epimerase: ACTOB_002505.
- 2-Methylbut-2-enoyl-CoA <=> (S)-2-Methylbutanoyl-CoA. (S)-2-Methylbutanoyl-CoA + Acceptor <=> 2-Methylbut-2-enoyl-CoA + Reduced acceptor (R03172, EC 1.3.8.5, 1.3.8.7). Catalysed by acyl-CoA dehydrogenase: ACTOB_002147, ACTOB_003511, ACTOB_003512, ACTOB_006352, ACTOB_008001; short-chain 2-methylacyl-CoA dehydrogenase: ACTOB_000031.
- (1E)-4-Oxobut-1-ene-1,2,4-tricarboxylate <=> (1E,3E)-4-Hydroxybuta-1,3-diene-1,2,4-tricarboxylate (R07839, EC 5.3.2.8). Catalysed by 4-oxalomesaconate tautomerase: ACTOB_006185.
- O-1-Alk-1-enyl-2-acyl-sn-glycero-3-phosphoethanolamine <=> 1-Alkenyl-2-acylglycerol. O-1-Alk-1-enyl-2-acyl-sn-glycero-3-phosphoethanolamine + H2O <=> 1-Alkenyl-2-acylglycerol + Ethanolamine phosphate (R07381, EC 3.1.4.3). Catalysed by phospholipase C: ACTOB_006283.
- 4-Carboxy-4-hydroxy-2-oxoadipate <=> (1E)-4-Oxobut-1-ene-1,2,4-tricarboxylate. 4-Carboxy-4-hydroxy-2-oxoadipate <=> (1E)-4-Oxobut-1-ene-1,2,4-tricarboxylate + H2O (R04478, EC 4.2.1.83). Catalysed by 4-oxalomesaconate hydratase: ACTOB_006183.
- N-Acetyl-D-galactosaminyl-(N-acetylneuraminyl)-D-galactosyl-D-glucosylceramide <=> GM3. N-Acetyl-D-galactosaminyl-(N-acetylneuraminyl)-D-galactosyl-D-glucosylceramide + H2O <=> GM3 + N-Acetyl-D-galactosamine (R04586, EC 3.2.1.52). Catalysed by hexosaminidase: ACTOB_001055, ACTOB_004421, ACTOB_006772, ACTOB_008467.
- GM3 <=> Lactosylceramide. Lactosylceramide + N-Acetylneuraminate <=> GM3 + H2O (R03491, EC 3.2.1.18). Catalysed by sialidase-1: ACTOB_004054.
- Cortolone <=> Tetrahydrocortisone. Cortolone + NAD+ <=> Tetrahydrocortisone + NADH + H+ (R04831, EC 1.1.1.53). Catalysed by 3alpha(or 20beta)-hydroxysteroid dehydrogenase: ACTOB_004197.
- Cortol <=> Urocortisol. Cortol + NAD+ <=> Urocortisol + NADH + H+ (R04834, EC 1.1.1.53). Catalysed by 3alpha(or 20beta)-hydroxysteroid dehydrogenase: ACTOB_004197.
- Pregnanediol <=> Pregnanolone. Pregnanediol + NAD+ <=> Pregnanolone + NADH + H+ (R04847, EC 1.1.1.53). Catalysed by 3alpha(or 20beta)-hydroxysteroid dehydrogenase: ACTOB_004197.
- 3-(3-Hydroxyphenyl)propanoic acid <=> 3-(2,3-Dihydroxyphenyl)propanoate. 3-(3-Hydroxyphenyl)propanoic acid + Oxygen + NADH + H+ <=> 3-(2,3-Dihydroxyphenyl)propanoate + H2O + NAD+ (R06786, EC 1.14.13.127). Catalysed by 3-(3-hydroxy-phenyl)propionate hydroxylase: ACTOB_005561.
- Phenylpropanoate <=> cis-3-(Carboxy-ethyl)-3,5-cyclo-hexadiene-1,2-diol. Phenylpropanoate + Oxygen + NADH + H+ <=> cis-3-(Carboxy-ethyl)-3,5-cyclo-hexadiene-1,2-diol + NAD+ (R06782, EC 1.14.12.19). Catalysed by 3-phenylpropionate/trans-cinnamate dioxygenase ferredoxin component: ACTOB_001832.
- 5-Hydroxyindoleacetaldehyde <=> 5-Hydroxyindoleacetate. 5-Hydroxyindoleacetaldehyde + NAD+ + H2O <=> 5-Hydroxyindoleacetate + H+ + NADH (R04903, EC 1.2.1.3). Catalysed by aldehyde dehydrogenase (NAD+): ACTOB_004188, ACTOB_008008, ACTOB_008091.
- Se-Methyl-L-selenocysteine <=> Methaneselenol. Se-Methyl-L-selenocysteine + H2O <=> Pyruvate + Ammonia + Methaneselenol (R09366, EC 4.4.1.1). Catalysed by cystathionine gamma-lyase: ACTOB_007618.
- L-Selenocysteine <=> L-Selenocystathionine. O-Phosphorylhomoserine + L-Selenocysteine <=> L-Selenocystathionine + Orthophosphate (R04944, EC 2.5.1.48). Catalysed by cystathionine gamma-synthase: ACTOB_000802.
- L-Selenocystathionine <=> Selenohomocysteine. L-Selenocystathionine + H2O <=> Selenohomocysteine + Ammonia + Pyruvate (R04941, EC 4.4.1.13). Catalysed by cysteine-S-conjugate beta-lyase: ACTOB_003464.
- Selenohomocysteine <=> L-Selenomethionine. Selenohomocysteine + 5-Methyltetrahydropteroyltri-L-glutamate <=> L-Selenomethionine + Tetrahydropteroyltri-L-glutamate (R09365, EC 2.1.1.13). Catalysed by 5-methyltetrahydrofolate--homocysteine methyltransferase: metH.
- L-Selenomethionine <=> Methaneselenol. L-Selenomethionine + H2O <=> Methaneselenol + Ammonia + 2-Oxobutanoate (R04770, EC 4.4.1.1, 4.4.1.11). Catalysed by cystathionine gamma-lyase: ACTOB_007618; methionine-gamma-lyase: ACTOB_000864, ACTOB_002658.
- L-Selenomethionine <=> Selenomethionyl-tRNA(Met). ATP + L-Selenomethionine + tRNA(Met) <=> AMP + Diphosphate + Selenomethionyl-tRNA(Met) (R04773, EC 6.1.1.10). Catalysed by methionyl-tRNA synthetase: ACTOB_007060, metG (ACTOB_008136).
- L-Selenocysteine <=> L-Selenocystathionine. O-Succinyl-L-homoserine + L-Selenocysteine <=> L-Selenocystathionine + Succinate (R04946, EC 2.5.1.48). Catalysed by cystathionine gamma-synthase: ACTOB_000802.
- GA2 <=> Lactosylceramide. GA2 + H2O <=> Lactosylceramide + N-Acetyl-D-galactosamine (R03492, EC 3.2.1.52). Catalysed by hexosaminidase: ACTOB_001055, ACTOB_004421, ACTOB_006772, ACTOB_008467.
- 2',3'-Cyclic GMP <=> Guanosine 3'-phosphate. 2',3'-Cyclic GMP + H2O <=> Guanosine 3'-phosphate (R05135, EC 3.1.4.16). Catalysed by 2',3'-cyclic-nucleotide 2'-phosphodiesterase / 3'-nucleotidase: ACTOB_001463.
- Guanosine 3'-phosphate <=> Guanosine. Guanosine 3'-phosphate + H2O <=> Guanosine + Orthophosphate (R02148, EC 3.1.3.6). Catalysed by 2',3'-cyclic-nucleotide 2'-phosphodiesterase / 3'-nucleotidase: ACTOB_001463; 5'/3'-nucleotidase: ACTOB_001471, surE.
- trans-3-Chloroacrylic acid <=> trans-3-Chloroallyl aldehyde. trans-3-Chloroallyl aldehyde + H2O <=> trans-3-Chloroacrylic acid + 2 H+ (R05237, EC 1.2.1.3). Catalysed by aldehyde dehydrogenase (NAD+): ACTOB_004188, ACTOB_008008, ACTOB_008091.
- trans-3-Chloroallyl aldehyde <=> trans-3-Chloro-2-propene-1-ol. trans-3-Chloro-2-propene-1-ol + NAD+ <=> trans-3-Chloroallyl aldehyde + NADH + H+ (R05233, EC 1.1.1.1). Catalysed by S-(hydroxymethyl)glutathione dehydrogenase / alcohol dehydrogenase: ACTOB_004204, ACTOB_008007; acetaldehyde dehydrogenase / alcohol dehydrogenase: adhE; alcohol dehydrogenase, propanol-preferring: ACTOB_003811, ACTOB_004169.
- cis-3-Chloroacrylic acid <=> cis-3-Chloroallyl aldehyde. cis-3-Chloroallyl aldehyde + H2O <=> cis-3-Chloroacrylic acid + 2 H+ (R05238, EC 1.2.1.3). Catalysed by aldehyde dehydrogenase (NAD+): ACTOB_004188, ACTOB_008008, ACTOB_008091.
- cis-3-Chloroallyl aldehyde <=> cis-3-Chloro-2-propene-1-ol. cis-3-Chloro-2-propene-1-ol + NAD+ <=> cis-3-Chloroallyl aldehyde + NADH + H+ (R05234, EC 1.1.1.1). Catalysed by S-(hydroxymethyl)glutathione dehydrogenase / alcohol dehydrogenase: ACTOB_004204, ACTOB_008007; acetaldehyde dehydrogenase / alcohol dehydrogenase: adhE; alcohol dehydrogenase, propanol-preferring: ACTOB_003811, ACTOB_004169.
- Chloroacetic acid <=> Chloroacetaldehyde. Chloroacetaldehyde + NAD+ + H2O <=> Chloroacetic acid + NADH + H+ (R05286, EC 1.2.1.3). Catalysed by aldehyde dehydrogenase (NAD+): ACTOB_004188, ACTOB_008008, ACTOB_008091.
- Chloroacetic acid <=> Glycolate. Chloroacetic acid + H2O <=> Glycolate + Hydrochloric acid (R05287, EC 3.8.1.3). Catalysed by haloacetate dehalogenase: ACTOB_004215, ACTOB_006020.
- cis-2-Chloro-4-carboxymethylenebut-2-en-1,4-olide <=> 2-Chloromaleylacetate. cis-2-Chloro-4-carboxymethylenebut-2-en-1,4-olide + H2O <=> 2-Chloromaleylacetate (R05511, EC 3.1.1.45). Catalysed by carboxymethylenebutenolidase: ACTOB_004613, ACTOB_008505.
- Cobalt-precorrin 3 <=> Cobalt-precorrin 4. Cobalt-precorrin 3 + S-Adenosyl-L-methionine <=> Cobalt-precorrin 4 + S-Adenosyl-L-homocysteine (R05809, EC 2.1.1.131). Catalysed by precorrin-2 C20-methyltransferase / precorrin-3B C17-methyltransferase: ACTOB_007216.
- L-Allothreonine <=> Glycine. L-Allothreonine <=> Glycine + Acetaldehyde (R06171, EC 4.1.2.48). Catalysed by threonine aldolase: ACTOB_001658.
- 4-Fluoromuconolactone <=> 2-Maleylacetate. 4-Fluoromuconolactone + H2O <=> 2-Maleylacetate + Hydrofluoric acid (R08121, EC 3.1.1.45). Catalysed by carboxymethylenebutenolidase: ACTOB_004613, ACTOB_008505.
- 1D-chiro-Inositol <=> 1-Keto-D-chiro-inositol. 1D-chiro-Inositol + NAD+ <=> 1-Keto-D-chiro-inositol + NADH + H+ (R09951, EC 1.1.1.369). Catalysed by myo-inositol 2-dehydrogenase / D-chiro-inositol 1-dehydrogenase: ACTOB_002795.
- Linamarin <=> Acetone cyanohydrin. Linamarin + H2O <=> Acetone cyanohydrin + beta-D-Glucose (R10040, EC 3.2.1.21). Catalysed by beta-glucosidase: ACTOB_001033, ACTOB_001292, ACTOB_001916, ACTOB_002348, ACTOB_002429, ACTOB_003772, ACTOB_006699; beta-glucosidase: ACTOB_000325, ACTOB_004372, ACTOB_006965, ACTOB_008277.
- Propan-2-ol <=> Acetone. Propan-2-ol + NAD+ <=> Acetone + NADH + H+ (R10703, EC 1.1.1.-). Catalysed by alcohol dehydrogenase: ACTOB_004923.
- 2-Aminoethylphosphonate <=> (2-Amino-1-hydroxyethyl)phosphonate. 2-Aminoethylphosphonate + 2-Oxoglutarate + Oxygen <=> (2-Amino-1-hydroxyethyl)phosphonate + Succinate + CO2 (R10724, EC 1.14.11.46). Catalysed by 2-aminoethylphosphonate dioxygenase: ACTOB_005088.
- (S)-2-Aminobutanoate <=> 2-Oxobutanoate. (S)-2-Aminobutanoate + 2-Oxoglutarate <=> 2-Oxobutanoate + L-Glutamate (R10991, EC 2.6.1.42). Catalysed by branched-chain amino acid aminotransferase: ACTOB_007646.
- (S)-2-Aminobutanoate <=> gamma-L-Glutamyl-L-2-aminobutyrate. ATP + L-Glutamate + (S)-2-Aminobutanoate <=> ADP + Orthophosphate + gamma-L-Glutamyl-L-2-aminobutyrate (R10993, EC 6.3.2.2). Catalysed by glutamate---cysteine ligase: ACTOB_002286, egtA.
- Isomaltose <=> D-Glucose. Isomaltose + H2O <=> alpha-D-Glucose + D-Glucose (R01718, EC 3.2.1.10). Catalysed by oligo-1,6-glucosidase: ACTOB_007134.
- Acyl-[acyl-carrier protein] <=> Acyl phosphate. Acyl-[acyl-carrier protein] + Orthophosphate <=> Acyl phosphate + Acyl-carrier protein (R12240, EC 2.3.1.274). Catalysed by phosphate acyltransferase: ACTOB_007599.
- UDP-N-acetylmuramoyl-L-alanine <=> UDP-N-acetyl-alpha-D-muramoyl-L-alanyl-L-glutamate. ATP + UDP-N-acetylmuramoyl-L-alanine + L-Glutamate <=> ADP + Orthophosphate + UDP-N-acetyl-alpha-D-muramoyl-L-alanyl-L-glutamate (R12272, EC 6.3.2.53). Catalysed by UDP-N-acetylmuramoyl-L-alanine---L-glutamate ligase: murD (ACTOB_001892).
- UDP-N-acetyl-alpha-D-muramoyl-L-alanyl-L-glutamate <=> UDP-N-acetylmuramoyl-L-alanyl-D-glutamate. ATP + UDP-N-acetyl-alpha-D-muramoyl-L-alanyl-L-glutamate + H2O <=> AMP + Diphosphate + UDP-N-acetylmuramoyl-L-alanyl-D-glutamate (R12271, EC 5.1.1.23). Catalysed by UDP-N-acetyl-alpha-D-muramoyl-L-alanyl-L-glutamate epimerase: ACTOB_001891.
- Bilirubin <=> Biliverdin. Bilirubin + Oxidised coenzyme F420-(gamma-Glu)n <=> Biliverdin + Reduced coenzyme F420-(gamma-Glu)n (R12481, EC 1.3.98.-). Catalysed by F420H(2)-dependent biliverdin reductase: ACTOB_005652.
- Daidzin <=> Daidzein. Daidzin + H2O <=> Daidzein + beta-D-Glucose (R13051, EC 3.2.1.21). Catalysed by beta-glucosidase: ACTOB_001033, ACTOB_001292, ACTOB_001916, ACTOB_002348, ACTOB_002429, ACTOB_003772, ACTOB_006699; beta-glucosidase: ACTOB_000325, ACTOB_004372, ACTOB_006965, ACTOB_008277.
- Acyl-[acyl-carrier protein] + Malonyl-[acyl-carrier protein] <=> 3-Oxoacyl-[acyl-carrier protein] + CO2 + Acyl-carrier protein (R02768, EC 2.3.1.179). Catalysed by 3-oxoacyl-[acyl-carrier-protein] synthase II: fabF.

[Other genes on the map]
- atpB (ACTOB_007733): F-type H+-transporting ATPase subunit a [K02108]
- atpA (ACTOB_007729): F0F1 ATP synthase subunit alpha [K02111; EC 7.1.2.2, 7.2.2.1]
- atpD (ACTOB_007727): F0F1 ATP synthase subunit beta [K02112; EC 7.1.2.2, 7.2.2.1]
- ctaD (ACTOB_000967): cytochrome c oxidase subunit I [K02274; EC 7.1.1.9]
- ctaD (ACTOB_001925): cytochrome c oxidase subunit I [K02274; EC 7.1.1.9]
- ctaD (ACTOB_003017): cytochrome c oxidase subunit I [K02274; EC 7.1.1.9]
- coxB (ACTOB_001613): cytochrome c oxidase subunit II [K02275; EC 7.1.1.9]
- ACTOB_001619: heme-copper oxidase subunit III [K02276; EC 7.1.1.9]
- ACTOB_001713: penicillin-binding transpeptidase domain-containing protein [K03587; EC 3.4.16.4]
- ACTOB_000395: FAD-dependent oxidoreductase [K03885; EC 1.6.5.9]
- ACTOB_000780: NAD(P)/FAD-dependent oxidoreductase [K03885; EC 1.6.5.9]
- ACTOB_002280: FAD-dependent oxidoreductase [K03885; EC 1.6.5.9]
- ACTOB_002963: FAD-dependent oxidoreductase [K03885; EC 1.6.5.9]
- ACTOB_006142: NAD(P)/FAD-dependent oxidoreductase [K03885; EC 1.6.5.9]
- ACTOB_001620: cytochrome c [K03889; EC 7.1.1.8]
- ACTOB_001621: Rieske 2Fe-2S domain-containing protein [K03890; EC 7.1.1.8]
- ACTOB_001622: ubiquinol-cytochrome c reductase cytochrome b subunit [K03891; EC 7.1.1.8]
- ACTOB_000048: penicillin-binding transpeptidase domain-containing protein [K05364]
- ACTOB_005532: hypothetical protein [K07258; EC 3.4.16.4]
- ACTOB_006944: D-alanyl-D-alanine carboxypeptidase [K07258; EC 3.4.16.4]
- dacB (ACTOB_008431): D-alanyl-D-alanine carboxypeptidase/D-alanyl-D-alanine-endopeptidase [K07259; EC 3.4.16.4, 3.4.21.-]
- ACTOB_001519: M15 family metallopeptidase [K07260; EC 3.4.17.14]
- ACTOB_006495: D-alanyl-D-alanine carboxypeptidase family protein [K07260; EC 3.4.17.14]
- ACTOB_003517: SidA/IucD/PvdA family monooxygenase [K10531; EC 1.14.13.195, 1.14.13.196]
- ACTOB_007059: SidA/IucD/PvdA family monooxygenase [K10531; EC 1.14.13.195, 1.14.13.196]
- ACTOB_000827: DoxX family membrane protein [K16937; EC 1.8.5.2]
- ACTOB_002294: DoxX family membrane protein [K16937; EC 1.8.5.2]
- ACTOB_004275: DoxX family membrane protein [K16937; EC 1.8.5.2]
- ACTOB_004251: AGE family epimerase/isomerase [K18479; EC 5.3.1.31]
- ACTOB_004311: flavin reductase family protein [K21297; EC 1.5.1.36]
- ACTOB_002899: alkaline phosphatase family protein [K21302; EC 3.1.3.64]
- ACTOB_001614: cytochrome c oxidase subunit 4 [K27109; EC 7.1.1.9]

[Modules complete in this genome]
- Valine/isoleucine biosynthesis, pyruvate => valine / 2-oxobutanoate => isoleucine (M00019)
- Tryptophan biosynthesis, chorismate => tryptophan (M00023)
- GABA (gamma-Aminobutyrate) shunt (M00027)
- Tetrahydrofolate biosynthesis, GTP => THF (M00126)
- C10-C20 isoprenoid biosynthesis, bacteria (M00364)
- C10-C20 isoprenoid biosynthesis, archaea (M00365)
- Histidine biosynthesis, PRPP => histidine (M00026)
- Ornithine biosynthesis, glutamate => ornithine (M00028)
- De novo purine biosynthesis, PRPP + glutamine => IMP (M00048)
- Adenine ribonucleotide biosynthesis, IMP => ADP,ATP (M00049)
- Guanine ribonucleotide biosynthesis, IMP => GDP,GTP (M00050)
- Pyrimidine ribonucleotide biosynthesis, UMP => UDP/UTP,CDP/CTP (M00052)
- Deoxyribonucleotide biosynthesis, ADP/GDP/CDP/UDP => dATP/dGTP/dCTP/dUTP (M00053)
- beta-Oxidation, acyl-CoA synthesis (M00086)
- Glucuronate degradation, glucuronate => pyruvate + glyceraldehyde-3P (M00061)
- Cysteine biosynthesis, homocysteine + serine => cysteine (M00338)
- NADH:quinone oxidoreductase, prokaryotes (M00144)
- Citrate cycle, first carbon oxidation, oxaloacetate => 2-oxoglutarate (M00010)
- Citrate cycle, second carbon oxidation, 2-oxoglutarate => oxaloacetate (M00011)
- Glyoxylate cycle (M00012)
- Glycolysis, core module involving three-carbon compounds (M00002)
- Gluconeogenesis, oxaloacetate => fructose-6P (M00003)
- Pentose phosphate pathway (Pentose phosphate cycle) (M00004)
- PRPP biosynthesis, ribose-5P => PRPP (M00005)
- Pentose phosphate pathway, oxidative phase, glucose-6P => ribulose-5P (M00006)
- Glycolysis (Embden-Meyerhof pathway), glucose => pyruvate (M00001)
- NAD biosynthesis, aspartate => quinolinate => NAD (M00115)
- Pantothenate biosynthesis, valine/L-aspartate => pantothenate (M00119)
- Pentose phosphate pathway, non-oxidative phase, fructose-6P => ribose-5P (M00007)
- Citrate cycle (TCA cycle, Krebs cycle) (M00009)
- Proline biosynthesis, glutamate => proline (M00015)
- Lysine biosynthesis, succinyl-DAP pathway, aspartate => lysine (M00016)
- Threonine biosynthesis, aspartate => homoserine => threonine (M00018)
- Coenzyme A biosynthesis, pantothenate => CoA (M00120)
- Biotin biosynthesis, pimeloyl-ACP/CoA => biotin (M00123)
- C5 isoprenoid biosynthesis, non-mevalonate pathway (M00096)
- Lycopene biosynthesis, geranylgeranyl-PP => lycopene (M00097)
- Purine degradation, xanthine => urea (M00546)
- Cytochrome bc1 complex respiratory unit (M00151)
- Cytochrome c oxidase, prokaryotes (M00155)
- UDP-Glc biosynthesis, Glc => UDP-Glc (M00549)
- Glycine cleavage system (M00621)
- Galactose degradation, Leloir pathway, galactose => alpha-D-glucose-1P (M00632)
- Assimilatory nitrate reduction, nitrate => ammonia (M00531)
- UDP-Gal biosynthesis, Gal => UDP-Gal (M00554)
- Isoleucine biosynthesis, threonine => 2-oxobutanoate => isoleucine (M00570)
- F-type ATPase, prokaryotes and chloroplasts (M00157)
- Phosphate acetyltransferase-acetate kinase pathway, acetyl-CoA => acetate (M00579)
- Leucine biosynthesis, 2-oxoisovalerate => 2-oxoisocaproate (M00432)
- Fatty acid biosynthesis, initiation (M00082)
- CAM (Crassulacean acid metabolism), dark (M00168)
- Pyruvate oxidation, pyruvate => acetyl-CoA (M00307)
- beta-Oxidation (M00087)
- Arginine biosynthesis, ornithine => arginine (M00844)
- Siroheme biosynthesis, glutamyl-tRNA => siroheme (M00846)
- dTDP-L-Rha biosynthesis, Glc-1P => dTDP-L-Rha (M00793)
- Glycogen biosynthesis, glucose-1P => glycogen/starch (M00854)
- Lipoic acid biosynthesis, plants and bacteria, octanoyl-ACP => dihydrolipoyl-E2/H (M00881)
- Pyrimidine deoxyribonucleotide biosynthesis, UDP => dTTP (M00938)
- Proline degradation, proline => glutamate (M00970)
- Proline metabolism (M00972)
- UDP-GlcNAc biosynthesis, prokaryotes, Fru-6P => UDP-GlcNAc (M00909)
- Adenine ribonucleotide degradation, AMP => Urate (M00958)
- Pyridoxal phosphate biosynthesis, R5P + glyceraldehyde-3P + glutamine => pyridoxal-P (M00916)
- Menaquinone biosynthesis, futalosine pathway (M00930)
- UDP-MurNAc biosynthesis, Fru-6P => UDP-MurNAc (M00995)
- Ornithine-ammonia cycle (M00978)
- GDP-Man biosynthesis, Fru-6P => GDP-Man (M01000)

[Related pathways]
- Glycolysis / Gluconeogenesis; Citrate cycle (TCA cycle); Pentose phosphate pathway; Pentose and glucuronate interconversions; Fructose and mannose metabolism; Galactose metabolism; Ascorbate and aldarate metabolism; Fatty acid biosynthesis; Fatty acid degradation; Ubiquinone and other terpenoid-quinone biosynthesis; Oxidative phosphorylation; Arginine biosynthesis; Purine metabolism; Pyrimidine metabolism; Alanine, aspartate and glutamate metabolism; Glycine, serine and threonine metabolism; Monobactam biosynthesis; Cysteine and methionine metabolism; Valine, leucine and isoleucine degradation; Valine, leucine and isoleucine biosynthesis; Lysine biosynthesis; Lysine degradation; Penicillin and cephalosporin biosynthesis; Arginine and proline metabolism; Carbapenem biosynthesis; Prodigiosin biosynthesis; Histidine metabolism; Tyrosine metabolism; Phenylalanine metabolism; Chlorocyclohexane and chlorobenzene degradation; Benzoate degradation; Fluorobenzoate degradation; Tryptophan metabolism; Phenylalanine, tyrosine and tryptophan biosynthesis; Novobiocin biosynthesis; Staurosporine biosynthesis; Phenazine biosynthesis; beta-Alanine metabolism; Taurine and hypotaurine metabolism; Phosphonate and phosphinate metabolism; Selenocompound metabolism; Cyanoamino acid metabolism; D-Amino acid metabolism; Glutathione metabolism; Starch and sucrose metabolism; Other glycan degradation; Other types of O-glycan biosynthesis; Mannose type O-glycan biosynthesis; Amino sugar and nucleotide sugar metabolism; Streptomycin biosynthesis; Polyketide sugar unit biosynthesis; Acarbose and validamycin biosynthesis; Lipopolysaccharide biosynthesis; O-Antigen nucleotide sugar biosynthesis; Peptidoglycan biosynthesis; Teichoic acid biosynthesis; Glycerolipid metabolism; Inositol phosphate metabolism; Glycerophospholipid metabolism; alpha-Linolenic acid metabolism; Sphingolipid metabolism; Pyruvate metabolism; Dioxin degradation; Xylene degradation; Toluene degradation; Chloroalkane and chloroalkene degradation; Naphthalene degradation; Aminobenzoate degradation; Glyoxylate and dicarboxylate metabolism; Nitrotoluene degradation; Propanoate metabolism; Styrene degradation; Butanoate metabolism; C5-Branched dibasic acid metabolism; One carbon pool by folate; Methane metabolism; Carbon fixation by Calvin cycle; Other carbon fixation pathways; Thiamine metabolism; Riboflavin metabolism; Vitamin B6 metabolism; Nicotinate and nicotinamide metabolism; Pantothenate and CoA biosynthesis; Biotin metabolism; Lipoic acid metabolism; Folate biosynthesis; Porphyrin metabolism; Terpenoid backbone biosynthesis; Limonene degradation; Carotenoid biosynthesis; Pinene, camphor and geraniol degradation; Nitrogen metabolism; Sulfur metabolism; Caprolactam degradation; Degradation of flavonoids; Steroid degradation; Biosynthesis of various antibiotics; Biosynthesis of various plant secondary metabolites; Biosynthesis of unsaturated fatty acids; Biosynthesis of siderophore group nonribosomal peptides; Biosynthesis of vancomycin group antibiotics; Biosynthesis of type II polyketide products; Biosynthesis of enediyne antibiotics
